Staphylococcus_aureus_subsp._aureus_N315_SEED_model (yw595/SEED): Branched-Chain Amino Acid Biosynthesis
Organism: Staphylococcus aureus subsp. aureus N315
13 reactions and 11 genes.

1. L-threonine ammonia-lyase (rxn00737), EC 4.3.1.19
   L-Threonine => NH3 + 2-Oxobutyrate  (cytosol)
   Genes: (peg.1314) or (peg.1931)

2. (S)-2-Aceto-2-hydroxybutanoate pyruvate-lyase (carboxylating) (rxn03194), EC 2.2.1.6
   2-Oxobutyrate + 2-Hydroxyethyl-ThPP <=> TPP + 2-Aceto-2-hydroxybutanoate  (cytosol)
   Genes: peg.1924 and peg.1925

3. 2-Acetolactate pyruvate-lyase (carboxylating) (rxn02185), EC 2.2.1.6
   TPP + ALCTT <=> Pyruvate + 2-Hydroxyethyl-ThPP  (cytosol)
   Genes: (peg.1924 and peg.1925) or (peg.2082)

4. (S)-2-Aceto-2-hydroxybutanoate:NADP+ oxidoreductase (isomerizing) (rxn03436), EC 1.1.1.86
   2-Aceto-2-hydroxybutanoate <=> (R)-3-Hydroxy-3-methyl-2-oxopentanoate  (cytosol)
   Genes: peg.1926

5. (R)-2,3-Dihydroxy-3-methylpentanoate:NADP+ oxidoreductase (rxn03435), EC 1.1.1.86
   NADP + 2,3-Dihydroxy-3-methylvalerate <=> NADPH + H+ + (R)-3-Hydroxy-3-methyl-2-oxopentanoate  (cytosol)
   Genes: peg.1926

6. (R)-2,3-Dihydroxy-3-methylbutanoate:NADP+ oxidoreductase (rxn03068), EC 1.1.1.86
   NADP + 2,3-Dihydroxy-isovalerate <=> NADPH + H+ + 2-Oxo-3-hydroxyisovalerate  (cytosol)
   Genes: peg.1926

7. 2-Acetolactate methylmutase (rxn02187), EC 5.4.99.3
   ALCTT <=> 2-Oxo-3-hydroxyisovalerate  (cytosol)
   Genes: peg.1926

8. 2,3-Dihydroxy-3-methylbutanoate hydro-lyase (rxn00898), EC 4.2.1.9
   2,3-Dihydroxy-isovalerate => H2O + 3-Methyl-2-oxobutanoate  (cytosol)
   Genes: peg.1923

9. 3-Carboxy-3-hydroxy-4-methylpentanoate 3-methyl-2-oxobutanoate-lyase (rxn00902), EC 4.1.3.12
   H2O + Acetyl-CoA + 3-Methyl-2-oxobutanoate => CoA + H+ + 2-Isopropylmalate  (cytosol)
   Genes: peg.1927

10. 2-Isopropylmalate hydro-lyase (rxn02789), EC 4.2.1.33
   2-Isopropylmalate <=> H2O + 2-Isopropylmaleate  (cytosol)
   Genes: peg.1929 and peg.1930

11. 3-Isopropylmalate hydro-lyase (rxn02811), EC 4.2.1.33
   3-Isopropylmalate <=> H2O + 2-Isopropylmaleate  (cytosol)
   Genes: peg.1929 and peg.1930

12. (R)-2,3-Dihydroxy-3-methylpentanoate hydro-lyase (rxn03437), EC 4.2.1.9
   2,3-Dihydroxy-3-methylvalerate => H2O + 3MOP  (cytosol)
   Genes: peg.1923

13. 3-Isopropylmalate:NAD+ oxidoreductase (rxn03062), EC 1.1.1.85
   NAD + 3-Isopropylmalate <=> NADH + H+ + 2-isopropyl-3-oxosuccinate  (cytosol)
   Genes: peg.1928